One subsystem of SRR9219969.asm1 (Gibbons-Lab/2021_microbiome_course_data), a genome-scale metabolic model of an organism or community that the file does not name: 12 reactions and 19 genes.
The model file names no subsystems; reactions are grouped by the subsystem or pathway that their identifiers have in BiGG, VMH, KEGG or MetaCyc, so a group may be only a fragment of its pathway.

1. Methylcrotonoyl-CoA carboxylase, EC 6.4.1.4
   3-Methylbut-2-enoyl-CoA + ATP + Bicarbonate → 3-Methylglutaconyl-CoA + ADP + H+ + Phosphate  (cytosol)
   Genes: k141_154_275

2. Methylglutaconyl-CoA hydratase, EC 4.2.1.18
   3-Methylglutaconyl-CoA + H2O ⇌ Hydroxymethylglutaryl CoA  (cytosol)
   Genes: k141_73_80 or k141_9_8

3. MCTC_1
   3-Methylbut-2-enoyl-CoA + ATP + Bicarbonate → 3-Methylglutaconyl-CoA + ADP + Phosphate + H+  (cytosol)
   Genes: k141_101_62

4. 2-oxoisovalerate dehydrogenase (acylating; 4-methyl-2-oxopentaoate), EC 1.2.1.25
   4-Methyl-2-oxopentanoate + CoA + NAD+ ⇌ CO2 + Isovaleryl-CoA + NADH  (cytosol)
   Genes: (k141_31_32 and k141_36_66) or (k141_36_66 and k141_48_26) or (k141_48_25 and k141_48_26)

5. 2-oxoisovalerate dehydrogenase (acylating; 3-methyl-2-oxobutanoate), EC 1.2.1.25
   3-Methyl-2-oxobutanoate + CoA + NAD+ → CO2 + Isobutyryl-CoA + NADH  (cytosol)
   Genes: (k141_31_32 and k141_36_66) or (k141_36_66 and k141_48_26) or (k141_48_25 and k141_48_26)

6. R02661
   FAD + Isobutyryl-CoA ⇌ 2-Methylprop-2-enoyl-CoA + FADH2  (cytosol)
   Genes: k141_95_21

7. 3-hydroxyacyl-CoA dehydratase (3-hydroxyisobutyryl-CoA) (mitochondria), EC 4.2.1.17
   2-Methylprop-2-enoyl-CoA + H2O → (S)-3-Hydroxyisobutyryl-CoA  (cytosol)
   Genes: k141_106_13 or k141_9_7 or k141_9_8

8. 2-oxoisovalerate dehydrogenase (acylating; 3-methyl-2-oxopentanoate), EC 1.2.1.25
   (S)-3-Methyl-2-oxopentanoate + CoA + NAD+ → 2-Methylbutanoyl-CoA + CO2 + NADH  (cytosol)
   Genes: (k141_31_32 and k141_36_66) or (k141_36_66 and k141_48_26) or (k141_48_25 and k141_48_26)

9. 2-oxoisovalerate dehydrogenase (acylating; 3-methyl-2-oxopentanoate), EC 1.3.99.3
   2-Methylbutanoyl-CoA + FAD → Trans-2-Methylbut-2-enoyl-CoA + FADH2  (cytosol)
   Genes: k141_95_21

10. 2 Methylprop 2 enoyl CoA  2 Methylbut 2 enoyl CoA, EC 4.2.1.17
   Trans-2-Methylbut-2-enoyl-CoA + H2O → (S)-3-Hydroxy-2-methylbutyryl-CoA  (cytosol)
   Genes: k141_106_13 or k141_9_7 or k141_9_8

11. 3 hydroxyacyl CoA dehydrogenase  2 Methylacetoacetyl CoA, EC 1.1.1.178, 1.1.1.35
   (S)-3-Hydroxy-2-methylbutyryl-CoA + NAD+ ⇌ 2-Methyl-3-acetoacetyl-CoA + H+ + NADH  (cytosol)
   Genes: k141_101_80 or k141_128_119 or k141_17_60 or k141_9_9

12. 2-Methylacetyl-CoA thiolase, EC 2.3.1.16, 2.3.1.9
   2-Methyl-3-acetoacetyl-CoA + CoA → Acetyl-CoA + Propanoyl-CoA  (cytosol)
   Genes: k141_101_79 or k141_106_89 or k141_61_176 or k141_9_11

Genes: k141_95_21, k141_106_13, k141_9_7, k141_9_8, k141_101_80, k141_128_119, k141_17_60, k141_9_9, k141_101_79, k141_106_89, k141_61_176, k141_9_11, k141_154_275, k141_101_62, k141_73_80, k141_31_32, k141_36_66, k141_48_26, k141_48_25

Subsystem: Valine, leucine and isoleucine degradation